Pyruvate metabolism in Lactobacillus delbrueckii
Subsystem of Lactobacillus delbrueckii strain Lacto_22L (Tjmoutinho/Lactobacillus), a genome-scale metabolic model of Lactobacillus delbrueckii. It holds 7 reactions and 11 genes.
The model file names no subsystems; reactions are grouped by the subsystem or pathway that their identifiers have in BiGG, VMH, KEGG or MetaCyc, so a group may be only a fragment of its pathway.

1. (R)-Lactate:ferricytochrome-c 2-oxidoreductase (rxn00146_c), EC 1.1.2.4
   2 Cytochrome c3+ + D-Lactate ⇌ Pyruvate + 2 H+ + 2 Cytochrome c2+  (cytosol)
   Genes: 1584_._14_._peg_._1558 or 1584_._14_._peg_._1721 or 1584_._14_._peg_._1895 or 1584_._14_._peg_._908

2. Pyruvate:oxygen 2-oxidoreductase (phosphorylating) (rxn00152_c), EC 1.2.3.3
   O2 + Phosphate + Pyruvate + H+ → CO2 + H2O2 + Acetylphosphate  (cytosol)
   Genes: 1584_._14_._peg_._1061 or 1584_._14_._peg_._537

3. ATP:pyruvate,water phosphotransferase (rxn00147_c), EC 2.7.9.2
   H2O + ATP + Pyruvate → Phosphate + AMP + Phosphoenolpyruvate + 3 H+  (cytosol)
   Genes: 1584_._14_._peg_._539

4. phosphate:oxaloacetate carboxy-lyase (adding phosphate;phosphoenolpyruvate-forming) (rxn00251_c), EC 4.1.1.31
   Phosphate + Oxaloacetate + H+ ⇌ H2O + CO2 + Phosphoenolpyruvate  (cytosol)
   Genes: 1584_._14_._peg_._1275

5. (R)-Lactate:NAD+ oxidoreductase (rxn00500_c), EC 1.1.1.28
   NAD + D-Lactate ⇌ NADH + Pyruvate + H+  (cytosol)
   Genes: (1584_._14_._peg_._1558 or 1584_._14_._peg_._1721 or 1584_._14_._peg_._1895 or 1584_._14_._peg_._908) or (1584_._14_._peg_._1558 or 1584_._14_._peg_._1721 or 1584_._14_._peg_._1895 or 1584_._14_._peg_._908)

6. (S)-Lactate:ferricytochrome-c 2-oxidoreductase (rxn00145_c), EC 1.1.2.3
   2 Cytochrome c3+ + L-Lactate ⇌ Pyruvate + 2 H+ + 2 Cytochrome c2+  (cytosol)
   Genes: 1584_._14_._peg_._1892 or 1584_._14_._peg_._1905

7. oxaloacetate carboxy-lyase (pyruvate-forming) (rxn00162_c), EC 1.1.1.38, 1.1.1.40, 4.1.1.112
   Oxaloacetate + H+ → CO2 + Pyruvate  (cytosol)
   Genes: 1584_._14_._peg_._1712

Genes: 1584_._14_._peg_._1061, 1584_._14_._peg_._537, 1584_._14_._peg_._1558, 1584_._14_._peg_._1721, 1584_._14_._peg_._1895, 1584_._14_._peg_._908, 1584_._14_._peg_._539, 1584_._14_._peg_._1275, 1584_._14_._peg_._1712, 1584_._14_._peg_._1892, 1584_._14_._peg_._1905